De Novo Triacylglycerol Biosynthesis TG(15:0/18:2(9Z,12Z)/20:3(8Z,11Z,14Z)) (SMP0064899, PW065909)

Organism: Mus musculus
Category: Metabolic

Summary
A triglyceride (TG, triacylglycerol, TAG, or triacylglyceride) is an ester derived from glycerol and three fatty acids. Triglycerides are the main constituents of body fat in humans and other animals, as well as vegetable fat. They are also present in the blood to enable the bidirectional transference of adipose fat and blood glucose from the liver, and are a major component of human skin oils (Wikipedia). De novo biosynthesis of triglycerides is also known as the phosphatidic acid pathway, and it is mainly associated with the liver and adipose tissue. All membrane-localized enzymes are coloured dark green in the image. First, dihydroxyacetone phosphate (or glycerone phosphate) from glycolysis is used by the cytosolic enzyme glycerol-3-phosphate dehydrogenase [NAD(+)] to synthesize sn-glycerol 3-phosphate. Second, the mitochondrial outer membrane enzyme glycerol-3-phosphate acyltransferase esterifies an acyl-group to the sn-1 position of sn-glycerol 3-phosphate to form 1-acyl-sn-glycerol 3-phosphate (lysophosphatidic acid or LPA). The next three steps are localized to the endoplasmic reticulum membrane. The enzyme 1-acyl-sn-glycerol-3-phosphate acyltransferase converts LPA into phosphatidic acid (1,2-diacyl-sn-glycerol 3-phosphate) by esterifying an acyl-group to the sn-2 position of the glycerol backbone. Next, magnesium-dependent phosphatidate phosphatase catalyzes the conversion of phosphatidic acid into diacylglycerol. Last, the enzyme diacylglycerol O-acyltransferase synthesizes triacylglycerol from diacylglycerol and a fatty acyl-CoA.

Proteins
Diacylglycerol O-acyltransferase 1 (Dgat1, Q9Z2A7); Glycerol-3-phosphate acyltransferase 1, mitochondrial (Gpam, Q61586); Phosphatidate phosphatase LPIN1 (Lpin1, Q91ZP3); 1-acyl-sn-glycerol-3-phosphate acyltransferase beta (Agpat2, Q8K3K7); Glycerol-3-phosphate dehydrogenase [NAD(+)], cytoplasmic (Gpd1, P13707)

Metabolites
Coenzyme A; DG(15:0/18:2(9Z,12Z)/0:0); Dihomo-gamma-Linolenoyl-CoA; Dihydroxyacetone phosphate; Glycerol 3-phosphate; Hydrogen Ion; LPA(15:0/0:0); Linoleoyl-CoA; NAD; NADH; PA(15:0/18:2(9Z,12Z)); Pentadecanoyl-CoA; Phosphate; TG(15:0/18:2(9Z,12Z)/20:3(8Z,11Z,14Z)); Water

Reactions
1. NADH + Dihydroxyacetone phosphate + Hydrogen Ion => NAD + Glycerol 3-phosphate; catalysed by Glycerol-3-phosphate dehydrogenase [NAD(+)], cytoplasmic (Gpd1)
2. Pentadecanoyl-CoA + Glycerol 3-phosphate => Coenzyme A + LPA(15:0/0:0); catalysed by Glycerol-3-phosphate acyltransferase 1, mitochondrial (Gpam)
3. Transport: LPA(15:0/0:0) [Mitochondrial Outer Membrane] => LPA(15:0/0:0) [Endoplasmic Reticulum Membrane]
4. Linoleoyl-CoA + LPA(15:0/0:0) => Coenzyme A + PA(15:0/18:2(9Z,12Z)); catalysed by 1-acyl-sn-glycerol-3-phosphate acyltransferase beta (Agpat2)
5. Water + PA(15:0/18:2(9Z,12Z)) => DG(15:0/18:2(9Z,12Z)/0:0) + Phosphate; catalysed by Phosphatidate phosphatase LPIN1 (Lpin1)
6. DG(15:0/18:2(9Z,12Z)/0:0) + Dihomo-gamma-Linolenoyl-CoA => Coenzyme A + TG(15:0/18:2(9Z,12Z)/20:3(8Z,11Z,14Z)); catalysed by Diacylglycerol O-acyltransferase 1 (Dgat1)

Linked pathways
Glycolysis via Dihydroxyacetone phosphate